De Novo Triacylglycerol Biosynthesis TG(24:0/18:3(9Z,12Z,15Z)/22:1(13Z)) (SMP0154045)

Organism: Bos taurus
Category: Metabolite Pathway / Metabolic
Propagated by homology from SMP0020520

Summary:
A triglyceride (TG, triacylglycerol, TAG, or triacylglyceride) is an ester derived from glycerol and three fatty acids. Triglycerides are the main constituents of body fat in humans and other animals, as well as vegetable fat. They are also present in the blood to enable the bidirectional transference of adipose fat and blood glucose from the liver, and are a major component of human skin oils. (Wikipedia) De novo biosynthesis of triglycerides is also known as the phosphatidic acid pathway, and it is mainly associated with the liver and adipose tissue. All membrane-localized enzymes are coloured dark green in the image. First, dihydroxyacetone phosphate (or glycerone phosphate) from glycolysis is used by the cytosolic enzyme glycerol-3-phosphate dehydrogenase [NAD(+)] to synthesize sn-glycerol 3-phosphate. Second, the mitochondrial outer membrane enzyme glycerol-3-phosphate acyltransferase esterifies an acyl-group to the sn-1 position of sn-glycerol 3-phosphate to form 1-acyl-sn-glycerol 3-phosphate (lysophosphatidic acid or LPA). The next three steps are localized to the endoplasmic reticulum membrane. The enzyme 1-acyl-sn-glycerol-3-phosphate acyltransferase converts LPA into phosphatidic acid (1,2-diacyl-sn-glycerol 3-phosphate) by esterifying an acyl-group to the sn-2 position of the glycerol backbone. Next, magnesium-dependent phosphatidate phosphatase catalyzes the conversion of phosphatidic acid into diacylglycerol. Last, the enzyme diacylglycerol O-acyltransferase synthesizes triacylglycerol from diacylglycerol and a fatty acyl-CoA.

Reactions among these elements:
1. Dihydroxyacetone phosphate + NADH => Glycerol 3-phosphate + NAD; enzyme: Glycerol-3-phosphate dehydrogenase [NAD(+)], cytoplasmic (GPD1)
2. Tetracosanoyl-CoA   + Glycerol 3-phosphate => Coenzyme A + LysoPA(24:0/0:0); enzyme: Glycerol-3-phosphate acyltransferase (GNPAT)
3. LysoPA(24:0/0:0) + α-Linolenoyl-CoA => Coenzyme A + PA(24:0/18:3(9Z,12Z,15Z)); enzyme: 1-Acyl-sn-glycerol-3-phosphate acyltransferase
4. PA(24:0/18:3(9Z,12Z,15Z)) + Water => DG(24:0/18:3(9Z,12Z,15Z)/0:0) + Phosphate; enzyme: Phosphatidate phosphatase
5. DG(24:0/18:3(9Z,12Z,15Z)/0:0) + Erucoyl-CoA => TG(24:0/18:3(9Z,12Z,15Z)/22:1(13Z)) + Coenzyme A; enzyme: Diacylglycerol O-acyltransferase

Proteins:
Glycerol-3-phosphate dehydrogenase [NAD(+)], cytoplasmic (GPD1, Q5EA88)

Metabolites:
Coenzyme A; DG(24:0/18:3(9Z,12Z,15Z)/0:0); Dihydroxyacetone phosphate; Erucoyl-CoA; Glycerol 3-phosphate; Hydrogen Ion; LysoPA(24:0/0:0); NAD; NADH; PA(24:0/18:3(9Z,12Z,15Z)); Phosphate; Tetracosanoyl-CoA  ; TG(24:0/18:3(9Z,12Z,15Z)/22:1(13Z)); Water; α-Linolenoyl-CoA

References:
PMID 16305752, PMID 16276094, PMID 11860120, PMID 19393038, PMID 11827942, PMID 12077321